# Biosynthesis of cofactors - Neisseria meningitidis MC58 (serogroup B)
KEGG pathway nme01240
Organism: Neisseria meningitidis MC58 (serogroup B) (Prokaryotes > Bacteria > Betaproteobacteria > Neisseria)
Projected from a reference pathway through KEGG orthologs, so not all of it need apply to this organism.
Class: Pathway map

## Heme biosynthesis, plants and bacteria, glutamate => heme (module M00121, complete in this genome)
1. L-Glutamate => L-Glutamyl-tRNA(Glu). tRNA(Glu) + L-Glutamate + ATP <=> L-Glutamyl-tRNA(Glu) + Diphosphate + AMP (R05578, EC 6.1.1.17). Catalysed by glutamyl-tRNA synthetase: gltX (NMB0003).
2. L-Glutamyl-tRNA(Glu) => (S)-4-Amino-5-oxopentanoate. L-Glutamyl-tRNA(Glu) + NADPH + H+ <=> (S)-4-Amino-5-oxopentanoate + tRNA(Glu) + NADP+ (R04109, EC 1.2.1.70). Catalysed by glutamyl-tRNA reductase: hemA (NMB0576).
3. (S)-4-Amino-5-oxopentanoate => 5-Aminolevulinate. 5-Aminolevulinate <=> (S)-4-Amino-5-oxopentanoate (R02272, EC 5.4.3.8). Catalysed by glutamate-1-semialdehyde 2,1-aminomutase: hemL (NMB1864).
4. 5-Aminolevulinate => Porphobilinogen. 2 5-Aminolevulinate <=> Porphobilinogen + 2 H2O (R00036, EC 4.2.1.24). Catalysed by porphobilinogen synthase: hemB (NMB0801).
5. Porphobilinogen => Hydroxymethylbilane. 4 Porphobilinogen + H2O <=> Hydroxymethylbilane + 4 Ammonia (R00084, EC 2.5.1.61). Catalysed by hydroxymethylbilane synthase: hemC (NMB0539).
6. Hydroxymethylbilane => Uroporphyrinogen III. Hydroxymethylbilane <=> Uroporphyrinogen III + H2O (R03165, EC 4.2.1.75). Catalysed by uroporphyrinogen-III synthase: NMB0777.
7. Uroporphyrinogen III => Coproporphyrinogen III. Uroporphyrinogen III <=> Coproporphyrinogen III + 4 CO2 (R03197, EC 4.1.1.37). Catalysed by uroporphyrinogen decarboxylase: hemE (NMB0781).
8. Coproporphyrinogen III => Protoporphyrinogen IX. Coproporphyrinogen III + 2 S-Adenosyl-L-methionine <=> Protoporphyrinogen IX + 2 CO2 + 2 L-Methionine + 2 5'-Deoxyadenosine (R06895, EC 1.3.98.3). Catalysed by oxygen-independent coproporphyrinogen III oxidase: hemN (NMB0379).
9. Protoporphyrinogen IX => Protoporphyrin. Protoporphyrinogen IX + 3 Acceptor <=> Protoporphyrin + 3 Reduced acceptor (R12605, EC 1.3.99.-). Catalysed by protoporphyrinogen IX oxidase: NMB0310.
10. Protoporphyrin => Heme. Protoporphyrin + Fe2+ <=> Heme + 2 H+ (R00310, EC 4.98.1.1). Catalysed by protoporphyrin/coproporphyrin ferrochelatase: hemH (NMB0718).

## Pimeloyl-ACP biosynthesis, BioC-BioH pathway, malonyl-ACP => pimeloyl-ACP (module M00572, complete in this genome)
1. Malonyl-[acyl-carrier protein] => Malonyl-[acp] methyl ester. S-Adenosyl-L-methionine + Malonyl-[acyl-carrier protein] <=> S-Adenosyl-L-homocysteine + Malonyl-[acp] methyl ester (R09543, EC 2.1.1.197). Catalysed by malonyl-CoA O-methyltransferase: NMB0271, NMB0474.
2. Malonyl-[acp] methyl ester => 3-Ketoglutaryl-[acp] methyl ester. Malonyl-[acp] methyl ester + Malonyl-[acyl-carrier protein] <=> 3-Ketoglutaryl-[acp] methyl ester + CO2 + Acyl-carrier protein (R10115, EC 2.3.1.179). Catalysed by 3-oxoacyl-[acyl-carrier-protein] synthase II: fabF-1 (NMB0219), fabF-2 (NMB1703).
3. 3-Ketoglutaryl-[acp] methyl ester => 3-Hydroxyglutaryl-[acp] methyl ester. 3-Ketoglutaryl-[acp] methyl ester + NADPH + H+ <=> 3-Hydroxyglutaryl-[acp] methyl ester + NADP+ (R10116, EC 1.1.1.100). Catalysed by 3-oxoacyl-[acyl-carrier protein] reductase: fabG-1 (NMB1702), fabG-2 (NMB1921).
4. 3-Hydroxyglutaryl-[acp] methyl ester => Enoylglutaryl-[acp] methyl ester. 3-Hydroxyglutaryl-[acp] methyl ester <=> Enoylglutaryl-[acp] methyl ester + H2O (R10117, EC 4.2.1.59). Catalysed by 3-hydroxyacyl-[acyl-carrier-protein] dehydratase: fabZ (NMB0179).
5. Enoylglutaryl-[acp] methyl ester => Glutaryl-[acp] methyl ester. Enoylglutaryl-[acp] methyl ester + NADPH + H+ <=> Glutaryl-[acp] methyl ester + NADP+ (R10118, EC 1.3.1.10). Catalysed by enoyl-[acyl-carrier protein] reductase I: fabI (NMB0336).
6. Glutaryl-[acp] methyl ester => 3-Ketopimeloyl-[acp] methyl ester. Glutaryl-[acp] methyl ester + Malonyl-[acyl-carrier protein] <=> 3-Ketopimeloyl-[acp] methyl ester + CO2 + Acyl-carrier protein (R10119, EC 2.3.1.179). Catalysed by 3-oxoacyl-[acyl-carrier-protein] synthase II: fabF-1, fabF-2.
7. 3-Ketopimeloyl-[acp] methyl ester => 3-Hydroxypimeloyl-[acp] methyl ester. 3-Ketopimeloyl-[acp] methyl ester + NADPH + H+ <=> 3-Hydroxypimeloyl-[acp] methyl ester + NADP+ (R10120, EC 1.1.1.100). Catalysed by 3-oxoacyl-[acyl-carrier protein] reductase: fabG-1, fabG-2.
8. 3-Hydroxypimeloyl-[acp] methyl ester => Enoylpimeloyl-[acp] methyl ester. 3-Hydroxypimeloyl-[acp] methyl ester <=> Enoylpimeloyl-[acp] methyl ester + H2O (R10121, EC 4.2.1.59). Catalysed by 3-hydroxyacyl-[acyl-carrier-protein] dehydratase: fabZ.
9. Enoylpimeloyl-[acp] methyl ester => Pimeloyl-[acyl-carrier protein] methyl ester. Enoylpimeloyl-[acp] methyl ester + NADPH + H+ <=> Pimeloyl-[acyl-carrier protein] methyl ester + NADP+ (R10122, EC 1.3.1.10). Catalysed by enoyl-[acyl-carrier protein] reductase I: fabI.
10. Pimeloyl-[acyl-carrier protein] methyl ester => Pimeloyl-[acyl-carrier protein]. Pimeloyl-[acyl-carrier protein] methyl ester + H2O <=> Pimeloyl-[acyl-carrier protein] + Methanol (R09725, EC 3.1.1.85). Catalysed by pimeloyl-[acyl-carrier protein] methyl ester esterase: NMB0270; pimeloyl-[acyl-carrier protein] methyl ester esterase: NMB0473.

## Siroheme biosynthesis, glutamyl-tRNA => siroheme (module M00846, complete in this genome)
1. L-Glutamyl-tRNA(Glu) => (S)-4-Amino-5-oxopentanoate. Reaction R04109 (hemA), as in step 2 of module M00121.
2. (S)-4-Amino-5-oxopentanoate => 5-Aminolevulinate. Reaction R02272 (hemL), as in step 3 of module M00121.
3. 5-Aminolevulinate => Porphobilinogen. Reaction R00036 (hemB), as in step 4 of module M00121.
4. Porphobilinogen => Hydroxymethylbilane. Reaction R00084 (hemC), as in step 5 of module M00121.
5. Hydroxymethylbilane => Uroporphyrinogen III. Reaction R03165 (NMB0777), as in step 6 of module M00121.
6. Uroporphyrinogen III => Precorrin 2. 2 S-Adenosyl-L-methionine + Uroporphyrinogen III <=> 2 S-Adenosyl-L-homocysteine + Precorrin 2 (R03194, EC 2.1.1.107). Catalysed by uroporphyrin-III C-methyltransferase / precorrin-2 dehydrogenase / sirohydrochlorin ferrochelatase: cysG-1 (NMB1156), cysG-2 (NMB1194); uroporphyrin-III C-methyltransferase: NMB0778.
7. Precorrin 2 => Sirohydrochlorin. Precorrin 2 + NAD+ <=> Sirohydrochlorin + NADH + H+ (R03947, EC 1.3.1.76). Catalysed by uroporphyrin-III C-methyltransferase / precorrin-2 dehydrogenase / sirohydrochlorin ferrochelatase: cysG-1, cysG-2.
8. Sirohydrochlorin => Siroheme. Siroheme + 2 H+ <=> Fe2+ + Sirohydrochlorin (R02864, EC 4.99.1.4). Catalysed by uroporphyrin-III C-methyltransferase / precorrin-2 dehydrogenase / sirohydrochlorin ferrochelatase: cysG-1, cysG-2.

## Tetrahydrofolate biosynthesis, GTP => THF (module M00126, complete in this genome)
1. GTP => Formamidopyrimidine nucleoside triphosphate. GTP + H2O <=> Formamidopyrimidine nucleoside triphosphate (R00428, EC 3.5.4.16). Catalysed by GTP cyclohydrolase IB: NMB0803.
2. Formamidopyrimidine nucleoside triphosphate => 2,5-Diaminopyrimidine nucleoside triphosphate. Formamidopyrimidine nucleoside triphosphate + H2O <=> 2,5-Diaminopyrimidine nucleoside triphosphate + Formate (R05046, EC 3.5.4.16). Catalysed by GTP cyclohydrolase IB: NMB0803.
3. 2,5-Diaminopyrimidine nucleoside triphosphate <=> 2,5-Diamino-6-(5'-triphosphoryl-3',4'-trihydroxy-2'-oxopentyl)-amino-4-oxopyrimidine (R05048, EC 3.5.4.16). Catalysed by GTP cyclohydrolase IB: NMB0803.
4. 2,5-Diamino-6-(5'-triphosphoryl-3',4'-trihydroxy-2'-oxopentyl)-amino-4-oxopyrimidine => 7,8-Dihydroneopterin 3'-triphosphate. 7,8-Dihydroneopterin 3'-triphosphate + H2O <=> 2,5-Diamino-6-(5'-triphosphoryl-3',4'-trihydroxy-2'-oxopentyl)-amino-4-oxopyrimidine (R04639, EC 3.5.4.16). Catalysed by GTP cyclohydrolase IB: NMB0803.
5. 7,8-Dihydroneopterin 3'-triphosphate => Dihydroneopterin phosphate. 7,8-Dihydroneopterin 3'-triphosphate + H2O <=> Dihydroneopterin phosphate + Diphosphate (R04638, EC 3.6.1.67). Catalysed by dihydroneopterin triphosphate diphosphatase: ntpA (NMB0642).
6. Dihydroneopterin phosphate => 7,8-Dihydroneopterin. Reaction R04621. No gene is listed for this step.
7. 7,8-Dihydroneopterin => 6-(Hydroxymethyl)-7,8-dihydropterin. 7,8-Dihydroneopterin <=> Glycolaldehyde + 6-(Hydroxymethyl)-7,8-dihydropterin (R03504, EC 4.1.2.25). Catalysed by 7,8-dihydroneopterin aldolase/epimerase/oxygenase: folB (NMB1063).
8. 6-(Hydroxymethyl)-7,8-dihydropterin => 6-Hydroxymethyl-7,8-dihydropterin diphosphate. ATP + 6-(Hydroxymethyl)-7,8-dihydropterin <=> AMP + 6-Hydroxymethyl-7,8-dihydropterin diphosphate (R03503, EC 2.7.6.3). Catalysed by 2-amino-4-hydroxy-6-hydroxymethyldihydropteridine diphosphokinase: folK (NMB0745).
9. From the product of step 7: 6-(Hydroxymethyl)-7,8-dihydropterin => Dihydropteroate. 6-(Hydroxymethyl)-7,8-dihydropterin + 4-Aminobenzoate <=> Dihydropteroate + H2O (R03066, EC 2.5.1.15). Catalysed by dihydropteroate synthase: folP (NMB1691).
10. From the product of step 8: 6-Hydroxymethyl-7,8-dihydropterin diphosphate => Dihydropteroate. 6-Hydroxymethyl-7,8-dihydropterin diphosphate + 4-Aminobenzoate <=> Diphosphate + Dihydropteroate (R03067, EC 2.5.1.15). Catalysed by dihydropteroate synthase: folP.
11. Dihydropteroate => Dihydrofolate. ATP + Dihydropteroate + L-Glutamate <=> ADP + Orthophosphate + Dihydrofolate (R02237, EC 6.3.2.12, 6.3.2.17). Catalysed by dihydrofolate synthase / folylpolyglutamate synthase: folC (NMB0693).
12. Dihydrofolate <=> Tetrahydrofolate. Tetrahydrofolate + NAD+ <=> Dihydrofolate + NADH + H+ (R00936, EC 1.5.1.3). Catalysed by dihydrofolate reductase: folA (NMB0308). Alternatively: Tetrahydrofolate + NADP+ <=> Dihydrofolate + NADPH + H+ (R00939, EC 1.5.1.3). Catalysed by dihydrofolate reductase: folA.

## De novo pyrimidine biosynthesis, glutamine (+ PRPP) => UMP (module M00051, complete in this genome)
1. L-Glutamine => Carbamoyl phosphate. 2 ATP + L-Glutamine + HCO3- + H2O <=> 2 ADP + Orthophosphate + L-Glutamate + Carbamoyl phosphate (R00575, EC 6.3.5.5). Catalysed by carbamoyl-phosphate synthase large subunit: carB (NMB1855); carbamoyl-phosphate synthase small subunit: carA (NMB1849).
2. Carbamoyl phosphate => N-Carbamoyl-L-aspartate. Carbamoyl phosphate + L-Aspartate <=> Orthophosphate + N-Carbamoyl-L-aspartate (R01397, EC 2.1.3.2). Catalysed by aspartate carbamoyltransferase catalytic subunit: pyrB (NMB0106); aspartate carbamoyltransferase regulatory subunit: pyrI (NMB0107).
3. N-Carbamoyl-L-aspartate => (S)-Dihydroorotate. (S)-Dihydroorotate + H2O <=> N-Carbamoyl-L-aspartate (R01993, EC 3.5.2.3). Catalysed by dihydroorotase: pyrC (NMB0682).
4. (S)-Dihydroorotate => Orotate. (S)-Dihydroorotate + Quinone <=> Orotate + Hydroquinone (R01868, EC 1.3.5.2). Catalysed by dihydroorotate dehydrogenase: pyrD (NMB0221).
5. Orotate + 5-Phospho-alpha-D-ribose 1-diphosphate => Orotidine 5'-phosphate. Orotidine 5'-phosphate + Diphosphate <=> Orotate + 5-Phospho-alpha-D-ribose 1-diphosphate (R01870, EC 2.4.2.10). Catalysed by orotate phosphoribosyltransferase: pyrE (NMB1874).
6. Orotidine 5'-phosphate => UMP. Orotidine 5'-phosphate <=> UMP + CO2 (R00965, EC 4.1.1.23). Catalysed by orotidine-5'-phosphate decarboxylase: pyrF (NMB0824).

## Pyrimidine ribonucleotide biosynthesis, UMP => UDP/UTP,CDP/CTP (module M00052, complete in this genome)
1. UMP <=> UDP. ATP + UMP <=> ADP + UDP (R00158, EC 2.7.4.22). Catalysed by uridylate kinase: pyrH (NMB2103).
2. UDP <=> UTP. ATP + UDP <=> ADP + UTP (R00156, EC 2.7.4.6). Catalysed by nucleoside-diphosphate kinase: ndk (NMB1307).
3. UTP => CTP. ATP + UTP + Ammonia <=> ADP + Orthophosphate + CTP (R00571, EC 6.3.4.2). Catalysed by CTP synthase: pyrG (NMB1554). Alternatively: ATP + UTP + L-Glutamine + H2O <=> ADP + Orthophosphate + CTP + L-Glutamate (R00573, EC 6.3.4.2). Catalysed by CTP synthase: pyrG.
4. CTP <=> CDP. ATP + CDP <=> ADP + CTP (R00570, EC 2.7.4.6). Catalysed by nucleoside-diphosphate kinase: ndk.

## NAD biosynthesis, aspartate => quinolinate => NAD (module M00115, complete in this genome)
1. L-Aspartate => Iminoaspartate. L-Aspartate + Oxygen <=> Iminoaspartate + Hydrogen peroxide (R00481, EC 1.4.3.16). Catalysed by L-aspartate oxidase: nadB (NMB0392).
2. Iminoaspartate => Quinolinate. Quinolinate + 2 H2O + Orthophosphate <=> Iminoaspartate + Glycerone phosphate (R04292, EC 2.5.1.72). Catalysed by quinolinate synthase: nadA (NMB0394).
3. Quinolinate => Nicotinate D-ribonucleotide. Nicotinate D-ribonucleotide + Diphosphate + CO2 <=> Quinolinate + 5-Phospho-alpha-D-ribose 1-diphosphate (R03348, EC 2.4.2.19). Catalysed by nicotinate-nucleotide pyrophosphorylase (carboxylating): nadC (NMB0396).
4. Nicotinate D-ribonucleotide => Deamino-NAD+. ATP + Nicotinate D-ribonucleotide <=> Diphosphate + Deamino-NAD+ (R03005, EC 2.7.7.18). Catalysed by nicotinate-nucleotide adenylyltransferase: NMB2024.
5. Deamino-NAD+ => NAD+. ATP + Deamino-NAD+ + Ammonia <=> AMP + Diphosphate + NAD+ (R00189, EC 6.3.1.5). Catalysed by NAD+ synthase: NMB1364.

## Coenzyme A biosynthesis, pantothenate => CoA (module M00120, complete in this genome)
1. Pantothenate => D-4'-Phosphopantothenate. ATP + Pantothenate <=> ADP + D-4'-Phosphopantothenate (R03018, EC 2.7.1.33). Catalysed by biotin---[acetyl-CoA-carboxylase] ligase / type III pantothenate kinase: NMB2075.
2. D-4'-Phosphopantothenate => (R)-4'-Phosphopantothenoyl-L-cysteine. CTP + D-4'-Phosphopantothenate + L-Cysteine <=> CMP + Diphosphate + (R)-4'-Phosphopantothenoyl-L-cysteine (R04231, EC 6.3.2.5). Catalysed by phosphopantothenoylcysteine decarboxylase / phosphopantothenate---cysteine ligase: coaBC (NMB1658).
3. (R)-4'-Phosphopantothenoyl-L-cysteine => Pantetheine 4'-phosphate. (R)-4'-Phosphopantothenoyl-L-cysteine <=> Pantetheine 4'-phosphate + CO2 (R03269, EC 4.1.1.36). Catalysed by phosphopantothenoylcysteine decarboxylase / phosphopantothenate---cysteine ligase: coaBC.
4. Pantetheine 4'-phosphate => Dephospho-CoA. ATP + Pantetheine 4'-phosphate <=> Diphosphate + Dephospho-CoA (R03035, EC 2.7.7.3). Catalysed by pantetheine-phosphate adenylyltransferase: kdtB (NMB2019).
5. Dephospho-CoA => CoA. ATP + Dephospho-CoA <=> ADP + CoA (R00130, EC 2.7.1.24). Catalysed by dephospho-CoA kinase: NMB0331.

## Biotin biosynthesis, pimeloyl-ACP/CoA => biotin (module M00123, complete in this genome)
1. Pimeloyl-[acyl-carrier protein] => 8-Amino-7-oxononanoate. Pimeloyl-[acyl-carrier protein] + L-Alanine <=> 8-Amino-7-oxononanoate + Acyl-carrier protein + CO2 (R10124, EC 2.3.1.47). Catalysed by 8-amino-7-oxononanoate synthase: bioF (NMB0472).
2. New starting compound: Pimeloyl-CoA => 8-Amino-7-oxononanoate. Pimeloyl-CoA + L-Alanine <=> 8-Amino-7-oxononanoate + CoA + CO2 (R03210, EC 2.3.1.47). Catalysed by 8-amino-7-oxononanoate synthase: bioF.
3. 8-Amino-7-oxononanoate => 7,8-Diaminononanoate. S-Adenosyl-L-methionine + 8-Amino-7-oxononanoate <=> S-Adenosyl-4-methylthio-2-oxobutanoate + 7,8-Diaminononanoate (R03231, EC 2.6.1.62). Catalysed by adenosylmethionine---8-amino-7-oxononanoate aminotransferase: bioA (NMB0732).
4. 7,8-Diaminononanoate => Dethiobiotin. ATP + 7,8-Diaminononanoate + CO2 <=> ADP + Orthophosphate + Dethiobiotin (R03182, EC 6.3.3.3). Catalysed by dethiobiotin synthetase: bioD (NMB0733).
5. Dethiobiotin => Biotin. Dethiobiotin + Sulfur donor + 2 S-Adenosyl-L-methionine + 2 e- + 2 H+ <=> Biotin + 2 L-Methionine + 2 5'-Deoxyadenosine (R01078, EC 2.8.1.6). Catalysed by biotin synthase: bioB-1 (NMB1146), bioB-2 (NMB1184).

## Adenine ribonucleotide biosynthesis, IMP => ADP,ATP (module M00049, complete in this genome)
1. IMP => N6-(1,2-Dicarboxyethyl)-AMP. GTP + IMP + L-Aspartate <=> GDP + Orthophosphate + N6-(1,2-Dicarboxyethyl)-AMP (R01135, EC 6.3.4.4). Catalysed by adenylosuccinate synthase: purA (NMB0815).
2. N6-(1,2-Dicarboxyethyl)-AMP => AMP. N6-(1,2-Dicarboxyethyl)-AMP <=> Fumarate + AMP (R01083, EC 4.3.2.2). Catalysed by adenylosuccinate lyase: purB (NMB0284).
3. AMP => ADP. ATP + AMP <=> 2 ADP (R00127, EC 2.7.4.3). Catalysed by adenylate kinase: adk (NMB0823).
4. ADP => ATP. ATP + NDP <=> ADP + Nucleoside triphosphate (R00331, EC 2.7.4.6). Catalysed by nucleoside-diphosphate kinase: ndk.

## Lipoic acid biosynthesis, plants and bacteria, octanoyl-ACP => dihydrolipoyl-E2/H (module M00881, complete in this genome)
1. Octanoyl-[acp] => [Lipoyl-carrier protein E2]-N6-octanoyl-L-lysine. Octanoyl-[acp] + Lipoyl-carrier protein E2 <=> [Lipoyl-carrier protein E2]-N6-octanoyl-L-lysine + Acyl-carrier protein (R12427, EC 2.3.1.181). Catalysed by lipoyl(octanoyl) transferase: lipB (NMB1217).
2. [Lipoyl-carrier protein E2]-N6-octanoyl-L-lysine => Enzyme N6-(dihydrolipoyl)lysine. [Lipoyl-carrier protein E2]-N6-octanoyl-L-lysine + [Fe-S] cluster scaffold protein carrying a [4Fe-4S]2+ cluster + 2 S-Adenosyl-L-methionine + 2 Reduced [2Fe-2S] ferredoxin + 8 H+ <=> Enzyme N6-(dihydrolipoyl)lysine + [Fe-S] cluster scaffold protein + 2 Hydrogen sulfide + 4 Fe2+ + 2 L-Methionine + 2 5'-Deoxyadenosine + 2 Oxidized [2Fe-2S] ferredoxin (R12423, EC 2.8.1.8). Catalysed by lipoyl synthase: lipA (NMB1216).
3. From the substrate of step 1: Octanoyl-[acp] => [Glycine cleavage system H]-N6-octanoyl-L-lysine. Octanoyl-[acp] + Glycine cleavage system H <=> [Glycine cleavage system H]-N6-octanoyl-L-lysine + Acyl-carrier protein (R12428, EC 2.3.1.181). Catalysed by lipoyl(octanoyl) transferase: lipB.
4. [Glycine cleavage system H]-N6-octanoyl-L-lysine => Dihydrolipoylprotein. [Glycine cleavage system H]-N6-octanoyl-L-lysine + [Fe-S] cluster scaffold protein carrying a [4Fe-4S]2+ cluster + 2 S-Adenosyl-L-methionine + 2 Reduced [2Fe-2S] ferredoxin + 8 H+ <=> Dihydrolipoylprotein + [Fe-S] cluster scaffold protein + 2 Hydrogen sulfide + 4 Fe2+ + 2 L-Methionine + 2 5'-Deoxyadenosine + 2 Oxidized [2Fe-2S] ferredoxin (R12424, EC 2.8.1.8). Catalysed by lipoyl synthase: lipA.

## Glutathione biosynthesis, glutamate => glutathione (module M00118, complete in this genome)
1. L-Glutamate => gamma-L-Glutamyl-L-cysteine. ATP + L-Glutamate + L-Cysteine <=> ADP + Orthophosphate + gamma-L-Glutamyl-L-cysteine (R00894, EC 6.3.2.2). Catalysed by glutamate---cysteine ligase: gshA (NMB1037).
2. gamma-L-Glutamyl-L-cysteine => Glutathione. ATP + gamma-L-Glutamyl-L-cysteine + Glycine <=> ADP + Orthophosphate + Glutathione (R00497, EC 6.3.2.3). Catalysed by glutathione synthase: gshB (NMB1559).

## Riboflavin biosynthesis, plants and bacteria, GTP => riboflavin/FMN/FAD (module M00125, partly present)
1. GTP => 2,5-Diamino-6-(5-phospho-D-ribosylamino)pyrimidin-4(3H)-one. GTP + 4 H2O <=> Formate + 2,5-Diamino-6-(5-phospho-D-ribosylamino)pyrimidin-4(3H)-one + 2 Orthophosphate (R00425, EC 3.5.4.25). Catalysed by GTP cyclohydrolase II: ribA (NMB1254); 3,4-dihydroxy 2-butanone 4-phosphate synthase / GTP cyclohydrolase II: ribA_B (NMB1256).
2. 2,5-Diamino-6-(5-phospho-D-ribosylamino)pyrimidin-4(3H)-one => 5-Amino-6-(5'-phosphoribosylamino)uracil. 2,5-Diamino-6-(5-phospho-D-ribosylamino)pyrimidin-4(3H)-one + H2O <=> 5-Amino-6-(5'-phosphoribosylamino)uracil + Ammonia (R03459, EC 3.5.4.26). Catalysed by diaminohydroxyphosphoribosylaminopyrimidine deaminase / 5-amino-6-(5-phosphoribosylamino)uracil reductase: ribD (NMB1817).
3. 5-Amino-6-(5'-phosphoribosylamino)uracil => 5-Amino-6-(5'-phospho-D-ribitylamino)uracil. 5-Amino-6-(5'-phospho-D-ribitylamino)uracil + NADP+ <=> 5-Amino-6-(5'-phosphoribosylamino)uracil + NADPH + H+ (R03458, EC 1.1.1.193). Catalysed by diaminohydroxyphosphoribosylaminopyrimidine deaminase / 5-amino-6-(5-phosphoribosylamino)uracil reductase: ribD.
4. 5-Amino-6-(5'-phospho-D-ribitylamino)uracil => 5-Amino-6-(1-D-ribitylamino)uracil. Reaction R07280. No gene is listed for this step.
5. New starting compound: D-Ribulose 5-phosphate => L-3,4-Dihydroxybutan-2-one 4-phosphate. D-Ribulose 5-phosphate <=> L-3,4-Dihydroxybutan-2-one 4-phosphate + Formate (R07281, EC 4.1.99.12). Catalysed by 3,4-dihydroxy 2-butanone 4-phosphate synthase / GTP cyclohydrolase II: ribA_B.
6. 5-Amino-6-(1-D-ribitylamino)uracil + L-3,4-Dihydroxybutan-2-one 4-phosphate => 6,7-Dimethyl-8-(D-ribityl)lumazine. 5-Amino-6-(1-D-ribitylamino)uracil + L-3,4-Dihydroxybutan-2-one 4-phosphate <=> 6,7-Dimethyl-8-(D-ribityl)lumazine + 2 H2O + Orthophosphate (R04457, EC 2.5.1.78). Catalysed by 6,7-dimethyl-8-ribityllumazine synthase: ribH (NMB0684).
7. 6,7-Dimethyl-8-(D-ribityl)lumazine => Riboflavin. 2 6,7-Dimethyl-8-(D-ribityl)lumazine <=> Riboflavin + 5-Amino-6-(1-D-ribitylamino)uracil (R00066, EC 2.5.1.9). Catalysed by riboflavin synthase: ribE (NMB1247).
8. Riboflavin => FMN. ATP + Riboflavin <=> ADP + FMN (R00549, EC 2.7.1.26). Catalysed by riboflavin kinase / FMN adenylyltransferase: ribF (NMB1834).
9. FMN => FAD. ATP + FMN <=> Diphosphate + FAD (R00161, EC 2.7.7.2). Catalysed by riboflavin kinase / FMN adenylyltransferase: ribF.

## Ubiquinone biosynthesis, prokaryotes, chorismate (+ polyprenyl-PP) => ubiquinol (module M00117, partly present)
1. Chorismate <=> 4-Hydroxybenzoate. 4-Hydroxybenzoate + Pyruvate <=> Chorismate (R01302, EC 4.1.3.40). Catalysed by chorismate lyase: NMB0734.
2. 4-Hydroxybenzoate + all-trans-Polyprenyl diphosphate => 4-Hydroxy-3-polyprenylbenzoate. all-trans-Polyprenyl diphosphate + 4-Hydroxybenzoate <=> 4-Hydroxy-3-polyprenylbenzoate + Diphosphate (R05000, EC 2.5.1.39). Catalysed by 4-hydroxybenzoate polyprenyltransferase: ubiA (NMB0735).
3. 4-Hydroxy-3-polyprenylbenzoate => 2-Polyprenylphenol. 2-Polyprenylphenol + CO2 <=> 4-Hydroxy-3-polyprenylbenzoate (R04985, EC 4.1.1.98). Catalysed by 4-hydroxy-3-polyprenylbenzoate decarboxylase: NMB1694; flavin prenyltransferase: ubiX (NMB1945).
4. 2-Polyprenylphenol => 2-Polyprenyl-6-hydroxyphenol. Reaction R08768. No gene is listed for this step.
5. 2-Polyprenyl-6-hydroxyphenol => 2-Polyprenyl-6-methoxyphenol. 2-Polyprenyl-6-hydroxyphenol + S-Adenosyl-L-methionine <=> 2-Polyprenyl-6-methoxyphenol + S-Adenosyl-L-homocysteine (R08769, EC 2.1.1.222). Catalysed by 2-polyprenyl-6-hydroxyphenyl methylase / 3-demethylubiquinone-9 3-methyltransferase: ubiG (NMB2030).
6. 2-Polyprenyl-6-methoxyphenol => 2-Methoxy-6-all-trans-polyprenyl-1,4-benzoquinol. Reaction R12658. No gene is listed for this step.
7. 2-Methoxy-6-all-trans-polyprenyl-1,4-benzoquinol => 5-Methoxy-2-methyl-3-(all-trans-polyprenyl)benzene-1,4-diol. S-Adenosyl-L-methionine + 2-Methoxy-6-all-trans-polyprenyl-1,4-benzoquinol <=> S-Adenosyl-L-homocysteine + 5-Methoxy-2-methyl-3-(all-trans-polyprenyl)benzene-1,4-diol (R09737, EC 2.1.1.201). Catalysed by demethylmenaquinone methyltransferase / 2-methoxy-6-polyprenyl-1,4-benzoquinol methylase: ubiE (NMB0743).
8. 5-Methoxy-2-methyl-3-(all-trans-polyprenyl)benzene-1,4-diol => 3-Demethylubiquinol. Reaction R12067. No gene is listed for this step.
9. 3-Demethylubiquinol => Ubiquinol. S-Adenosyl-L-methionine + 3-Demethylubiquinol <=> S-Adenosyl-L-homocysteine + Ubiquinol (R12657, EC 2.1.1.64). Catalysed by 2-polyprenyl-6-hydroxyphenyl methylase / 3-demethylubiquinone-9 3-methyltransferase: ubiG.

## Thiamine biosynthesis, prokaryotes, AIR (+ DXP/glycine) => TMP/TPP (module M00895, partly present)
1. Sulfur-carrier protein => Adenylyl-[sulfur-carrier protein]. Reaction R07459. No gene is listed for this step.
2. Adenylyl-[sulfur-carrier protein] => Thiocarboxy-[sulfur-carrier protein]. Reaction R07461. No gene is listed for this step.
3. New starting compound: Glycine => Iminoglycine. Glycine + Oxygen <=> Iminoglycine + Hydrogen peroxide (R07463, EC 1.4.3.19). Catalysed by glycine oxidase: thiO (NMB2068).
4. 1-Deoxy-D-xylulose 5-phosphate + Iminoglycine + Thiocarboxy-[sulfur-carrier protein] => 2-[(2R,5Z)-2-Carboxy-4-methylthiazol-5(2H)-ylidene]ethyl phosphate. 1-Deoxy-D-xylulose 5-phosphate + Iminoglycine + Thiocarboxy-[sulfur-carrier protein] <=> 2-[(2R,5Z)-2-Carboxy-4-methylthiazol-5(2H)-ylidene]ethyl phosphate + Sulfur-carrier protein + 2 H2O (R10247, EC 2.8.1.10). Catalysed by thiazole synthase: thiG (NMB2071).
5. 2-[(2R,5Z)-2-Carboxy-4-methylthiazol-5(2H)-ylidene]ethyl phosphate => 2-(2-Carboxy-4-methylthiazol-5-yl)ethyl phosphate. Reaction R09977. No gene is listed for this step.
6. New starting compound: Aminoimidazole ribotide => 4-Amino-2-methyl-5-(phosphooxymethyl)pyrimidine. Aminoimidazole ribotide + S-Adenosyl-L-methionine <=> 4-Amino-2-methyl-5-(phosphooxymethyl)pyrimidine + 5'-Deoxyadenosine + L-Methionine + Formate + CO (R03472, EC 4.1.99.17). Catalysed by phosphomethylpyrimidine synthase: thiC (NMB2040).
7. 4-Amino-2-methyl-5-(phosphooxymethyl)pyrimidine => 4-Amino-5-hydroxymethyl-2-methylpyrimidine diphosphate. ATP + 4-Amino-2-methyl-5-(phosphooxymethyl)pyrimidine <=> ADP + 4-Amino-5-hydroxymethyl-2-methylpyrimidine diphosphate (R04509, EC 2.7.4.7). Catalysed by hydroxymethylpyrimidine/phosphomethylpyrimidine kinase: thiD (NMB1616).
8. 4-Amino-5-hydroxymethyl-2-methylpyrimidine diphosphate + 2-(2-Carboxy-4-methylthiazol-5-yl)ethyl phosphate => Thiamin monophosphate. 4-Amino-5-hydroxymethyl-2-methylpyrimidine diphosphate + 2-(2-Carboxy-4-methylthiazol-5-yl)ethyl phosphate <=> Thiamin monophosphate + Diphosphate + CO2 (R10712, EC 2.5.1.3). Catalysed by thiamine-phosphate pyrophosphorylase: thiE (NMB2069).
9. Thiamin monophosphate => Thiamin diphosphate. ATP + Thiamin monophosphate <=> ADP + Thiamin diphosphate (R00617, EC 2.7.4.16). Catalysed by thiamine-monophosphate kinase: thiL (NMB0385).

## Pyridoxal phosphate biosynthesis, erythrose-4P => pyridoxal-P (module M00124, partly present)
1. D-Erythrose 4-phosphate <=> 4-Phospho-D-erythronate. Reaction R01825. No gene is listed for this step.
2. 4-Phospho-D-erythronate <=> 2-Oxo-3-hydroxy-4-phosphobutanoate. Reaction R04210. No gene is listed for this step.
3. 2-Oxo-3-hydroxy-4-phosphobutanoate <=> O-Phospho-4-hydroxy-L-threonine. O-Phospho-4-hydroxy-L-threonine + 2-Oxoglutarate <=> 2-Oxo-3-hydroxy-4-phosphobutanoate + L-Glutamate (R05085, EC 2.6.1.52). Catalysed by phosphoserine aminotransferase: serC (NMB1640).
4. O-Phospho-4-hydroxy-L-threonine => 2-Amino-3-oxo-4-phosphonooxybutyrate. O-Phospho-4-hydroxy-L-threonine + NAD+ <=> 2-Amino-3-oxo-4-phosphonooxybutyrate + NADH + H+ (R05681, EC 1.1.1.262). Catalysed by 4-hydroxythreonine-4-phosphate dehydrogenase: pdxA (NMB0195).
5. 2-Amino-3-oxo-4-phosphonooxybutyrate => 3-Amino-2-oxopropyl phosphate. 2-Amino-3-oxo-4-phosphonooxybutyrate <=> 3-Amino-2-oxopropyl phosphate + CO2 (R07406, EC 1.1.1.262). Catalysed by 4-hydroxythreonine-4-phosphate dehydrogenase: pdxA.
6. 3-Amino-2-oxopropyl phosphate => Pyridoxine phosphate. 3-Amino-2-oxopropyl phosphate + 1-Deoxy-D-xylulose 5-phosphate <=> Pyridoxine phosphate + Orthophosphate + 2 H2O (R05838, EC 2.6.99.2). Catalysed by pyridoxine 5-phosphate synthase: pdxJ (NMB0448).
7. Pyridoxine phosphate => Pyridoxal phosphate. Pyridoxine phosphate + Oxygen <=> Hydrogen peroxide + Pyridoxal phosphate (R00278, EC 1.4.3.5). Catalysed by pyridoxamine 5'-phosphate oxidase: pdxH (NMB1360).

## Pantothenate biosynthesis, valine/L-aspartate => pantothenate (module M00119, partly present)
1. L-Valine <=> 3-Methyl-2-oxobutanoic acid. L-Valine + 2-Oxoglutarate <=> 3-Methyl-2-oxobutanoic acid + L-Glutamate (R01214, EC 2.6.1.42). Catalysed by branched-chain amino acid aminotransferase: NMB0337.
2. 3-Methyl-2-oxobutanoic acid => 2-Dehydropantoate. 5,10-Methylenetetrahydrofolate + 3-Methyl-2-oxobutanoic acid + H2O <=> Tetrahydrofolate + 2-Dehydropantoate (R01226, EC 2.1.2.11). Catalysed by 3-methyl-2-oxobutanoate hydroxymethyltransferase: panB (NMB0870).
3. 2-Dehydropantoate => (R)-Pantoate. Reaction R02472. No gene is listed for this step.
4. New starting compound: L-Aspartate => beta-Alanine. L-Aspartate <=> beta-Alanine + CO2 (R00489, EC 4.1.1.11). Catalysed by aspartate 1-decarboxylase: panD (NMB1282).
5. (R)-Pantoate + beta-Alanine => Pantothenate. ATP + (R)-Pantoate + beta-Alanine <=> AMP + Diphosphate + Pantothenate (R02473, EC 6.3.2.1). Catalysed by pantoate--beta-alanine ligase: panC (NMB0871).

## C1-unit interconversion, prokaryotes (module M00140, partly present)
1. Tetrahydrofolate => 5,10-Methylenetetrahydrofolate. 5,10-Methylenetetrahydrofolate + Glycine + H2O <=> Tetrahydrofolate + L-Serine (R00945, EC 2.1.2.1). Catalysed by glycine hydroxymethyltransferase: glyA (NMB1055).
2. 5,10-Methylenetetrahydrofolate <=> 5,10-Methenyltetrahydrofolate. Reaction R01220. No gene is listed for this step.
3. 5,10-Methenyltetrahydrofolate <=> 10-Formyltetrahydrofolate. Reaction R01655. No gene is listed for this step.
4. 10-Formyltetrahydrofolate => Tetrahydrofolate. Tetrahydrofolate + Formate + ATP <=> ADP + Orthophosphate + 10-Formyltetrahydrofolate (R00943, EC 6.3.4.3). Catalysed by formate--tetrahydrofolate ligase: fhs (NMB1839).

## Further reactions
Demethylmenaquinol => Menaquinol. Demethylmenaquinol + S-Adenosyl-L-methionine <=> Menaquinol + S-Adenosyl-L-homocysteine (R09736, EC 2.1.1.163). Catalysed by demethylmenaquinone methyltransferase / 2-methoxy-6-polyprenyl-1,4-benzoquinol methylase: ubiE.
Coproporphyrin III => Fe-coproporphyrin III. Fe-coproporphyrin III + 2 H+ <=> Coproporphyrin III + Fe2+ (R11329, EC 4.99.1.9). Catalysed by protoporphyrin/coproporphyrin ferrochelatase: hemH.
D-Glucose 1-phosphate => UDP-glucose. UTP + D-Glucose 1-phosphate <=> Diphosphate + UDP-glucose (R00289, EC 2.7.7.9). Catalysed by UTP--glucose-1-phosphate uridylyltransferase: galU (NMB0638).
8-Amino-7-(carboxyamino)nonanoate => Dethiobiotin. 8-Amino-7-(carboxyamino)nonanoate + ATP <=> Dethiobiotin + ADP + Orthophosphate (R12934, EC 6.3.3.3). Catalysed by dethiobiotin synthetase: bioD.
Chorismate => 4-Amino-4-deoxychorismate. Chorismate + L-Glutamine <=> 4-Amino-4-deoxychorismate + L-Glutamate (R01716, EC 2.6.1.85). Catalysed by para-aminobenzoate synthetase / 4-amino-4-deoxychorismate lyase: NMB1970.
4-Amino-4-deoxychorismate => 4-Aminobenzoate. 4-Amino-4-deoxychorismate <=> 4-Aminobenzoate + Pyruvate (R05553, EC 4.1.3.38). Catalysed by para-aminobenzoate synthetase / 4-amino-4-deoxychorismate lyase: NMB1970.
GTP => 7,8-Dihydroneopterin 3'-triphosphate. GTP + H2O <=> 7,8-Dihydroneopterin 3'-triphosphate + Formate (R00424, EC 3.5.4.16). Catalysed by GTP cyclohydrolase IB: NMB0803.
7,8-Dihydroneopterin 3'-triphosphate => 6-Pyruvoyltetrahydropterin. 7,8-Dihydroneopterin 3'-triphosphate <=> 6-Pyruvoyltetrahydropterin + Triphosphate (R04286, EC 4.2.3.12). Catalysed by 6-pyruvoyltetrahydropterin/6-carboxytetrahydropterin synthase: NMB0527.
4-Methyl-5-(2-phosphooxyethyl)thiazole + 4-Amino-5-hydroxymethyl-2-methylpyrimidine diphosphate => Thiamin monophosphate. 4-Amino-5-hydroxymethyl-2-methylpyrimidine diphosphate + 4-Methyl-5-(2-phosphooxyethyl)thiazole <=> Diphosphate + Thiamin monophosphate (R03223, EC 2.5.1.3). Catalysed by thiamine-phosphate pyrophosphorylase: thiE.
NAD+ => NADP+. ATP + NAD+ <=> ADP + NADP+ (R00104, EC 2.7.1.23). Catalysed by NAD+ kinase: NMB0807.
Dihydrofolate <=> Folate. Dihydrofolate + NAD+ <=> Folate + NADH + H+ (R02235, EC 1.5.1.3). Catalysed by dihydrofolate reductase: folA.
Folate => Tetrahydrofolate. Tetrahydrofolate + 2 NAD+ <=> Folate + 2 NADH + 2 H+ (R00937, EC 1.5.1.3). Catalysed by dihydrofolate reductase: folA.
Tetrahydrofolate <=> THF-L-glutamate. ATP + Tetrahydrofolate + L-Glutamate <=> ADP + Orthophosphate + THF-L-glutamate (R00942, EC 6.3.2.17). Catalysed by dihydrofolate synthase / folylpolyglutamate synthase: folC.
Folate => Tetrahydrofolate. Tetrahydrofolate + 2 NADP+ <=> Folate + 2 NADPH + 2 H+ (R00940, EC 1.5.1.3). Catalysed by dihydrofolate reductase: folA.
Dihydrofolate <=> Folate. Dihydrofolate + NADP+ <=> Folate + NADPH + H+ (R02236, EC 1.5.1.3). Catalysed by dihydrofolate reductase: folA.
4-Amino-5-hydroxymethyl-2-methylpyrimidine => 4-Amino-2-methyl-5-(phosphooxymethyl)pyrimidine. ATP + 4-Amino-5-hydroxymethyl-2-methylpyrimidine <=> ADP + 4-Amino-2-methyl-5-(phosphooxymethyl)pyrimidine (R03471, EC 2.7.1.49). Catalysed by hydroxymethylpyrimidine/phosphomethylpyrimidine kinase: thiD.
Enzyme N6-(dihydrolipoyl)lysine <=> Enzyme N6-(lipoyl)lysine. Enzyme N6-(dihydrolipoyl)lysine + NAD+ <=> Enzyme N6-(lipoyl)lysine + NADH + H+ (R07618, EC 1.8.1.4). Catalysed by dihydrolipoyl dehydrogenase: NMB0947, lpdA1 (NMB0957), lpdA2 (NMB1344).
L-Methionine => S-Adenosyl-L-methionine. Orthophosphate + Diphosphate + S-Adenosyl-L-methionine <=> ATP + L-Methionine + H2O (R00177, EC 2.5.1.6). Catalysed by S-adenosylmethionine synthetase: metK (NMB1799).
Nicotinamide => Nicotinate. Nicotinamide + H2O <=> Nicotinate + Ammonia (R01268, EC 3.5.1.19). Catalysed by nicotinamidase/pyrazinamidase: NMB2157.
Nicotinate => Nicotinate D-ribonucleotide. Nicotinate D-ribonucleotide + Diphosphate + ADP + Orthophosphate <=> Nicotinate + 5-Phospho-alpha-D-ribose 1-diphosphate + ATP + H2O + H+ (R01724, EC 6.3.4.21). Catalysed by nicotinate phosphoribosyltransferase: pncB (NMB1505).
L-Cysteine => [Enzyme]-S-sulfanylcysteine. [Enzyme]-cysteine + L-Cysteine <=> [Enzyme]-S-sulfanylcysteine + L-Alanine (R07460, EC 2.8.1.7). Catalysed by cysteine desulfurase: nifS (NMB1379).
7,8-Dihydrobiopterin => Tetrahydrobiopterin. Tetrahydrobiopterin + NADP+ <=> 7,8-Dihydrobiopterin + NADPH + H+ (R11765, EC 1.5.1.3). Catalysed by dihydrofolate reductase: folA.
THF-polyglutamate <=> THF-polyglutamate. ATP + THF-polyglutamate(n) + L-Glutamate <=> ADP + Orthophosphate + THF-polyglutamate(n+1) (R04241, EC 6.3.2.17). Catalysed by dihydrofolate synthase / folylpolyglutamate synthase: folC.

## Modules complete in this genome
Tetrahydrofolate biosynthesis, GTP => THF (M00126)
Adenine ribonucleotide biosynthesis, IMP => ADP,ATP (M00049)
De novo pyrimidine biosynthesis, glutamine (+ PRPP) => UMP (M00051)
Pyrimidine ribonucleotide biosynthesis, UMP => UDP/UTP,CDP/CTP (M00052)
NAD biosynthesis, aspartate => quinolinate => NAD (M00115)
Glutathione biosynthesis, glutamate => glutathione (M00118)
Coenzyme A biosynthesis, pantothenate => CoA (M00120)
Heme biosynthesis, plants and bacteria, glutamate => heme (M00121)
Biotin biosynthesis, pimeloyl-ACP/CoA => biotin (M00123)
Pimeloyl-ACP biosynthesis, BioC-BioH pathway, malonyl-ACP => pimeloyl-ACP (M00572)
Siroheme biosynthesis, glutamyl-tRNA => siroheme (M00846)
Lipoic acid biosynthesis, plants and bacteria, octanoyl-ACP => dihydrolipoyl-E2/H (M00881)
